pyrimidine metabolism in Caenorhabditis elegans
Subsystem of kaleta_new (LewisLabUCSD/celegans_reconciliation), a genome-scale metabolic model of Caenorhabditis elegans. It holds 54 reactions and 23 genes.

1. NDP7 m (R_NDP7_m), EC 3.6.1.6
   H2O + UDP -> Phosphate + H+ + UMP  (mitochondrion)
   Genes: apy-1
   Note: Synonyms: none
proteins: F08C6.6
citations:

2. NDP7 c (R_NDP7_c), EC 3.6.1.6
   H2O + UDP -> Phosphate + H+ + UMP  (cytosol)
   Genes: (mig-23) or (uda-1)
   Note: Synonyms: none
proteins: R07E4.4, K08H10.4
citations:

3. GTP:uridine 5'-phosphotransferase (R_URIK2_c), EC 2.7.1.48
   GTP + Uridine <-> H+ + GDP + UMP  (cytosol)
   Note: Synonyms: none
citations:

4. Orotidine-5'-phosphate decarboxylase (R_OMPDC_c), EC 4.1.1.23
   orotidine-5-phosphate + H+ <-> CO2 + UMP  (cytosol)
   Genes: umps-1
   Note: Synonyms: UMP synthase, Uridine 5'-monophosphate synthase, OMPdcase, OMP decarboxylase, Orotidylic decarboxylase
proteins: T07C4.1
citations:

5. Deoxycytidine deaminase (R_DCYTD_c), EC 3.5.4.14
   H2O + Deoxycytidine <-> ammonia + Deoxyuridine  (cytosol)
   Note: Synonyms: Cytosine nucleoside deaminase, Cytidine aminohydrolase
citations:

6. DURIK1 c (R_DURIK1_c), EC 2.7.1.21
   ATP + Deoxyuridine -> 2 H+ + ADP + dUMP  (cytosol)
   Genes: thk-1
   Note: Synonyms: none
proteins: Y43C5A.5
citations:

7. dUTP nucleotidohydrolase (R_RXN909_4_c), EC 3.6.1.19
   H2O + dUTP <-> Diphosphate + dUMP  (cytosol)
   Genes: hap-1
   Note: Synonyms: none
proteins: ZC395.7
citations:

8. URA PHOSPH RXN c (R_URA_PHOSPH_RXN_c)
   Phosphate + Deoxyuridine <-> Uracil + 2-Deoxy-D-ribose 1-phosphate  (cytosol)
   Note: Synonyms: none
citations:

9. Uridine phosphorylase (R_PYNP2_c), EC 2.4.2.3
   Phosphate + Uridine <-> alpha-D-Ribose 1-phosphate + Uracil  (cytosol)
   Genes: upp-1
   Note: Synonyms: Pyrimidine phosphorylase
proteins: ZK783.2
citations:

10. Cytosine deaminase (R_CSND_c), EC 3.5.4.1
   H2O + cytosine <-> ammonia + Uracil  (cytosol)
   Note: Synonyms: Cytosine aminohydrolase
citations:

11. Dihydropyrimidine dehydrogenase (NADP+) (R_DURAD_c), EC 1.3.1.2
   H+ + Uracil + NADPH -> 5,6-dihydrouracil + NADP+  (cytosol)
   Genes: dpyd-1
   Note: Synonyms: Dihydrothymine dehydrogenase, Dihydrouracil dehydrogenase (NADP+)
proteins: C25F6.3
citations:

12. Dihydropyrimidinase (R_DHPM1_c), EC 3.5.2.2
   H2O + 5,6-dihydrouracil <-> N-Carbamoyl-beta-alanine + H+  (cytosol)
   Genes: (dhp-2) or (dhp-2) or (dhp-1) or (dhp-1)
   Note: Synonyms: Hydantoinase
proteins: C47E12.8, R06C7.3
citations:

13. β-ureidopropionase (R_UPPN_c), EC 3.5.1.6
   H2O + N-Carbamoyl-beta-alanine + H+ <-> CO2 + ammonia + Beta-alanine  (cytosol)
   Genes: upb-1
   Note: Synonyms: none
proteins: F13H8.7
citations:

14. RNDR4 c (R_RNDR4_c), EC 1.17.4.1
   UDP + 2 Reduced thioredoxin -> H2O + dUDP + Oxidized thioredoxin  (cytosol)
   Genes: rnr-1 and rnr-2
   Note: Synonyms: none
proteins: T23G5.1, C03C10.3
citations:

15. NDPK6 c (R_NDPK6_c), EC 2.7.4.6
   ATP + dUDP -> H+ + ADP + dUTP  (cytosol)
   Genes: (R05G6.5) or (F55A3.6) or (ndk-1) or (Y48G8AL.15)
   Evidence: PMID 19645718
   Note: Synonyms: none
proteins: R05G6.5, F55A3.6, F25H2.5, Y48G8AL.15
citations:

16. dUTP pyrophosphatase (R_DUTPDP_c), EC 3.6.1.23
   H2O + dUTP -> Diphosphate + H+ + dUMP  (cytosol)
   Genes: dut-1
   Note: Synonyms: Desoxyuridine 5'-triphosphatase, Desoxyuridine 5'-triphosphate nucleotidohydrolase, dUTPase, Deoxyuridine-triphosphatase,                          dUTP diphosphatase
proteins: K07A1.2
citations:

17. dCTP deaminase (R_DCTPD_c), EC 3.5.4.13
   H2O + dCTP <-> ammonia + dUTP  (cytosol)
   Genes: dut-1
   Note: Synonyms: Deoxycytidine triphosphate deaminase
proteins: K07A1.2
citations:

18. RNDR4 m (R_RNDR4_m), EC 1.17.4.1
   UDP + 2 Reduced thioredoxin -> H2O + dUDP + Oxidized thioredoxin  (mitochondrion)
   Genes: rnr-1 and rnr-2
   Note: Synonyms: none
proteins: T23G5.1, C03C10.3
citations:

19. NDPK6 m (R_NDPK6_m), EC 2.7.4.6
   ATP + dUDP -> H+ + ADP + dUTP  (mitochondrion)
   Genes: (R05G6.5) or (Y48G8AL.15)
   Note: Synonyms: none
proteins: R05G6.5, Y48G8AL.15
citations:

20. dUTP pyrophosphatase (R_DUTPDP_m), EC 3.6.1.23
   H2O + dUTP -> Diphosphate + H+ + dUMP  (mitochondrion)
   Genes: dut-1
   Note: Synonyms: Desoxyuridine 5'-triphosphatase, Desoxyuridine 5'-triphosphate nucleotidohydrolase, dUTPase, Deoxyuridine-triphosphatase,                          dUTP diphosphatase
proteins: K07A1.2
citations:

21. dCTP deaminase (R_DCTPD_m), EC 3.5.4.13
   H2O + dCTP <-> ammonia + dUTP  (mitochondrion)
   Genes: dut-1
   Note: Synonyms: Deoxycytidine triphosphate deaminase
proteins: K07A1.2
citations:

22. RNDR4 n (R_RNDR4_n), EC 1.17.4.1
   UDP + 2 Reduced thioredoxin -> H2O + dUDP + Oxidized thioredoxin  (nucleus)
   Genes: rnr-1 and rnr-2
   Note: Synonyms: none
proteins: T23G5.1, C03C10.3
citations:

23. NDPK6 n (R_NDPK6_n), EC 2.7.4.6
   ATP + dUDP -> H+ + ADP + dUTP  (nucleus)
   Genes: (R05G6.5) or (ndk-1) or (Y48G8AL.15)
   Evidence: PMID 19645718
   Note: Synonyms: none
proteins: R05G6.5, F25H2.5, Y48G8AL.15
citations:

24. dUTP pyrophosphatase (R_DUTPDP_n), EC 3.6.1.23
   H2O + dUTP -> Diphosphate + H+ + dUMP  (nucleus)
   Genes: dut-1
   Note: Synonyms: Desoxyuridine 5'-triphosphatase, Desoxyuridine 5'-triphosphate nucleotidohydrolase, dUTPase, Deoxyuridine-triphosphatase,                          dUTP diphosphatase
proteins: K07A1.2
citations:

25. dCTP deaminase (R_DCTPD_n), EC 3.5.4.13
   H2O + dCTP <-> ammonia + dUTP  (nucleus)
   Genes: dut-1
   Note: Synonyms: Deoxycytidine triphosphate deaminase
proteins: K07A1.2
citations:

26. NDPK3 n (R_NDPK3_n), EC 2.7.4.6
   ATP + CDP -> H+ + ADP + CTP  (nucleus)
   Genes: (R05G6.5) or (ndk-1) or (Y48G8AL.15)
   Evidence: PMID 19645718
   Note: Synonyms: none
proteins: R05G6.5, F25H2.5, Y48G8AL.15
citations:

27. NDPK3 m (R_NDPK3_m), EC 2.7.4.6
   ATP + CDP -> H+ + ADP + CTP  (mitochondrion)
   Genes: (R05G6.5) or (Y48G8AL.15)
   Note: Synonyms: none
proteins: R05G6.5, Y48G8AL.15
citations:

28. NDPK3 c (R_NDPK3_c), EC 2.7.4.6
   ATP + CDP -> H+ + ADP + CTP  (cytosol)
   Genes: (R05G6.5) or (F55A3.6) or (ndk-1) or (Y48G8AL.15)
   Evidence: PMID 19645718
   Note: Synonyms: none
proteins: R05G6.5, F55A3.6, F25H2.5, Y48G8AL.15
citations:

29. RNTR3 c (R_RNTR3_c), EC 1.17.4.2
   CTP + Electron transfer flavoprotein reduced -> H2O + dCTP + Electron transfer flavoprotein oxidized  (cytosol)
   Note: Synonyms: none
citations:

30. Orotate phosphoribosyltransferase (R_ORPT_c), EC 2.4.2.10
   orotidine-5-phosphate + Diphosphate <-> Orotate + 5-Phospho-alpha-D-ribose 1-diphosphate  (cytosol)
   Genes: (umps-1) or (R12E2.11)
   Note: Synonyms: OPRT, Orotidine-5'-phosphate diphosphorylase, Orotidine-5'-phosphate pyrophosphorylase, Orotidylic acid phosphorylase
proteins: T07C4.1, R12E2.11
citations:

31. RXN909 27 m (R_RXN909_27_m), EC 2.7.1.15
   2-deoxyribose + ATP -> 2 H+ + ADP + 2-Deoxy-D-ribose 5-phosphate  (mitochondrion)
   Genes: F07A11.5
   Note: Synonyms: none
proteins: F07A11.5
citations:

32. RXN909 27 c (R_RXN909_27_c), EC 2.7.1.15
   2-deoxyribose + ATP -> 2 H+ + ADP + 2-Deoxy-D-ribose 5-phosphate  (cytosol)
   Genes: F07A11.5
   Note: Synonyms: none
proteins: F07A11.5
citations:

33. carbamoyl-phosphate synthetase (glutamine-hydrolysing) (R_CBPS_c), EC 6.3.5.5
   H2O + Bicarbonate + L-glutamine + 2 ATP -> Carbamoyl phosphate + Phosphate + 4 H+ + L-glutamate + 2 ADP  (cytosol)
   Genes: pyr-1
   Note: Synonyms: carbamyl phosphate synthetase (glutamine), GD-CPSase, glutamine-dependent carbamoyl-phosphate synthetase
proteins: D2085.1
citations:

34. Aspartate carbamoyltransferase (R_ASPCT_c), EC 2.1.3.2
   Carbamoyl phosphate + L-aspartate <-> Phosphate + H+ + N-Carbamoyl-L-aspartate  (cytosol)
   Genes: pyr-1
   Note: Synonyms: ATCase, Carbamylaspartotranskinase, Aspartate transcarbamylase
proteins: D2085.1
citations:

35. Dihydroorotase (R_DHORTS_c), EC 3.5.2.3
   (S)-dihydroorotate + H2O <-> H+ + N-Carbamoyl-L-aspartate  (cytosol)
   Genes: pyr-1
   Note: Synonyms: DHOase, Carbamoylaspartic dehydrase
proteins: D2085.1
citations:

36. NDPK2 m (R_NDPK2_m), EC 2.7.4.6
   ATP + UDP -> H+ + ADP + UTP  (mitochondrion)
   Genes: (R05G6.5) or (Y48G8AL.15)
   Note: Synonyms: none
proteins: R05G6.5, Y48G8AL.15
citations:

37. NDPK2 n (R_NDPK2_n), EC 2.7.4.6
   ATP + UDP -> H+ + ADP + UTP  (nucleus)
   Genes: (R05G6.5) or (ndk-1) or (Y48G8AL.15)
   Evidence: PMID 19645718
   Note: Synonyms: none
proteins: R05G6.5, F25H2.5, Y48G8AL.15
citations:

38. NDPK2 c (R_NDPK2_c), EC 2.7.4.6
   ATP + UDP -> H+ + ADP + UTP  (cytosol)
   Genes: (R05G6.5) or (F55A3.6) or (ndk-1) or (Y48G8AL.15)
   Evidence: PMID 19645718
   Note: Synonyms: none
proteins: R05G6.5, F55A3.6, F25H2.5, Y48G8AL.15
citations:

39. CTP synthetase (R_CTPS2_c), EC 6.3.4.2
   H2O + L-glutamine + ATP + UTP -> Phosphate + 3 H+ + L-glutamate + ADP + CTP  (cytosol)
   Genes: ctps-1
   Note: Synonyms: UTP--ammonia ligase
proteins: W06H3.3
citations:

40. RNTR4 c (R_RNTR4_c), EC 1.17.4.2
   UTP + Electron transfer flavoprotein reduced -> H2O + dUTP + Electron transfer flavoprotein oxidized  (cytosol)
   Note: Synonyms: none
citations:

41. NDPK4 c (R_NDPK4_c), EC 2.7.4.6
   ATP + dTDP -> H+ + ADP + dTTP  (cytosol)
   Genes: (R05G6.5) or (F55A3.6) or (ndk-1) or (Y48G8AL.15)
   Evidence: PMID 19645718
   Note: Synonyms: none
proteins: R05G6.5, F55A3.6, F25H2.5, Y48G8AL.15
citations:

42. NDPK4 n (R_NDPK4_n), EC 2.7.4.6
   ATP + dTDP -> H+ + ADP + dTTP  (nucleus)
   Genes: (R05G6.5) or (ndk-1) or (Y48G8AL.15)
   Evidence: PMID 19645718
   Note: Synonyms: none
proteins: R05G6.5, F25H2.5, Y48G8AL.15
citations:

43. NDPK4 m (R_NDPK4_m), EC 2.7.4.6
   ATP + dTDP -> H+ + ADP + dTTP  (mitochondrion)
   Genes: (R05G6.5) or (Y48G8AL.15)
   Note: Synonyms: none
proteins: R05G6.5, Y48G8AL.15
citations:

44. RNDR3 c (R_RNDR3_c), EC 1.17.4.1
   CDP + 2 Reduced thioredoxin -> H2O + dCDP + Oxidized thioredoxin  (cytosol)
   Genes: rnr-1 and rnr-2
   Note: Synonyms: none
proteins: T23G5.1, C03C10.3
citations:

45. RXN909 353 c (R_RXN909_353_c), EC 2.7.4.14
   ADP + dCDP -> ATP + dCMP  (cytosol)
   Genes: C29F7.3
   Note: Synonyms: none
proteins: C29F7.3
citations:

46. NDPK7 c (R_NDPK7_c), EC 2.7.4.6
   ATP + dCDP -> H+ + ADP + dCTP  (cytosol)
   Genes: (R05G6.5) or (F55A3.6) or (ndk-1) or (Y48G8AL.15)
   Evidence: PMID 19645718
   Note: Synonyms: none
proteins: R05G6.5, F55A3.6, F25H2.5, Y48G8AL.15
citations:

47. RNDR3 m (R_RNDR3_m), EC 1.17.4.1
   CDP + 2 Reduced thioredoxin -> H2O + dCDP + Oxidized thioredoxin  (mitochondrion)
   Genes: rnr-1 and rnr-2
   Note: Synonyms: none
proteins: T23G5.1, C03C10.3
citations:

48. NDPK7 m (R_NDPK7_m), EC 2.7.4.6
   ATP + dCDP -> H+ + ADP + dCTP  (mitochondrion)
   Genes: (R05G6.5) or (Y48G8AL.15)
   Note: Synonyms: none
proteins: R05G6.5, Y48G8AL.15
citations:

49. RNDR3 n (R_RNDR3_n), EC 1.17.4.1
   CDP + 2 Reduced thioredoxin -> H2O + dCDP + Oxidized thioredoxin  (nucleus)
   Genes: rnr-1 and rnr-2
   Note: Synonyms: none
proteins: T23G5.1, C03C10.3
citations:

50. RXN909 353 n (R_RXN909_353_n), EC 2.7.4.14
   ADP + dCDP -> ATP + dCMP  (nucleus)
   Genes: C29F7.3
   Note: Synonyms: none
proteins: C29F7.3
citations:

51. NDPK7 n (R_NDPK7_n), EC 2.7.4.6
   ATP + dCDP -> H+ + ADP + dCTP  (nucleus)
   Genes: (R05G6.5) or (ndk-1) or (Y48G8AL.15)
   Evidence: PMID 19645718
   Note: Synonyms: none
proteins: R05G6.5, F25H2.5, Y48G8AL.15
citations:

52. CYTDK2 c (R_CYTDK2_c), EC 2.7.1.-
   GTP + Cytidine <-> H+ + GDP + CMP  (cytosol)
   Note: Synonyms: none
citations:

53. RIBONUCLEOSIDE DIP REDUCTII RXN c (R_RIBONUCLEOSIDE_DIP_REDUCTII_RXN_c), EC 1.17.4.-
   CDP + oxidized NrdH glutaredoxin-like protein -> H2O + dCDP + reduced NrdH glutaredoxin-like protein  (cytosol)
   Note: Synonyms: none
citations:

54. RXN0 722 c (R_RXN0_722_c), EC 1.17.4.-
   UDP + reduced NrdH glutaredoxin-like protein -> H2O + dUDP + oxidized NrdH glutaredoxin-like protein  (cytosol)
   Note: Synonyms: none
citations:

Genes: apy-1, mig-23, uda-1, ctps-1, hap-1, upp-1, dhp-2, dhp-1, dut-1, rnr-1, rnr-2, C29F7.3, R05G6.5, ndk-1, Y48G8AL.15, F55A3.6, umps-1, R12E2.11, upb-1, F07A11.5, thk-1, pyr-1, dpyd-1